AGORA2 Escherichia coli 10 0833: Histidine metabolism
Organism: Escherichia coli 10 0833
17 reactions and 21 genes.

1. ATP phosphoribosyltransferase, EC 2.4.2.17
   ATP + 5-Phospho-alpha-D-ribose 1-diphosphate -> Diphosphate + 1-(5-Phosphoribosyl)-ATP  (cytosol)
   Genes: 1005466.3.2743_1.peg
   MetaNetX MNXR68424

2. phosphoribosyl-ATP pyrophosphatase, EC 3.6.1.31
   H2O + 1-(5-Phosphoribosyl)-ATP -> H+ + Diphosphate + 1-(5-Phosphoribosyl)-AMP  (cytosol)
   Genes: 1005466.3.2750_5_4.peg
   MetaNetX MNXR4426

3. phosphoribosyl-AMP cyclohydrolase, EC 3.5.4.19
   H2O + 1-(5-Phosphoribosyl)-AMP -> 1-(5-Phosphoribosyl)-5-[(5-phosphoribosylamino)methylideneamino]imidazole-4-carboxamide  (cytosol)
   Genes: 1005466.3.2750_5_4.peg
   MetaNetX MNXR4424

4. 1-(5-phosphoribosyl)-5-[(5-phosphoribosylamino)methylideneamino)imidazole-4-carboxamide isomerase, EC 5.3.1.16
   1-(5-Phosphoribosyl)-5-[(5-phosphoribosylamino)methylideneamino]imidazole-4-carboxamide <-> 5-[(5-phospho-1-deoxyribulos-1-ylamino)methylideneamino]-1-(5-phosphoribosyl)imidazole-4-carboxamide  (cytosol)
   Genes: 1005466.3.2748_6.peg
   MetaNetX MNXR4439

5. Imidazole-glycerol-3-phosphate synthase, EC 2.4.2.-
   L-glutamine + 5-[(5-phospho-1-deoxyribulos-1-ylamino)methylideneamino]-1-(5-phosphoribosyl)imidazole-4-carboxamide -> 5-Amino-1-(5-Phospho-D-ribosyl)imidazole-4-carboxamide + D-erythro-1-(Imidazol-4-yl)glycerol 3-phosphate + L-glutamate + H+  (cytosol)
   Genes: 1005466.3.2747_7.peg
   MetaNetX MNXR31741

6. imidazoleglycerol-phosphate dehydratase, EC 4.2.1.19
   D-erythro-1-(Imidazol-4-yl)glycerol 3-phosphate -> H2O + 3-(Imidazol-4-yl)-2-oxopropyl phosphate  (cytosol)
   Genes: 1005466.3.2746_11_8.peg
   MetaNetX MNXR3090

7. Histidinol-phosphate aminotransferase (EC 2.6.1.9)
   2-Oxoglutarate + L-Histidinol phosphate <-> L-glutamate + 3-(Imidazol-4-yl)-2-oxopropyl phosphate  (cytosol)
   Genes: 1005466.3.2745_9.peg
   MetaNetX MNXR31722

8. formimidoylglutamase, EC 3.5.3.8
   N-Formimidoyl-L-glutamate + H2O + H+ -> Formamide + L-glutamate  (cytosol)
   Genes: BD51_RS01240
   MetaNetX MNXR33152

9. histidinol-phosphatase, EC 3.1.3.15
   H2O + L-Histidinol phosphate -> L-Histidinol + phosphate  (cytosol)
   Genes: 1005466.3.2746_11_8.peg
   MetaNetX MNXR2969

10. histidinol dehydrogenase, EC 1.1.1.23
   H2O + L-Histidinol + 2 NAD+ -> 3 H+ + L-histidine + 2 NADH  (cytosol)
   Genes: 1005466.3.2744_15.peg
   MetaNetX MNXR2968

11. Histidase, EC 4.3.1.3
   L-histidine -> Ammonium + Urocanate  (cytosol)
   Genes: WP_001301840.1 or BD51_RS29665
   MetaNetX MNXR83116

12. Histidine Decarboxylase, EC 4.1.1.22, 4.1.1.28
   H+ + L-histidine -> CO2 + Histamine  (cytosol)
   Genes: WP_001005582.1 or BD51_RS01475
   Rhea 20843; KEGG R01167; MetaNetX MNXR100581

13. L-histidinol:NAD+ oxidoreductase
   L-Histidinol + NAD+ <-> H+ + L-Histidinal + NADH  (cytosol)
   Genes: (WP_001302028.1 or BD51_RS12375) or (WP_001302028.1 or BD51_RS12375)
   MetaNetX MNXR58251

14. L-histidinal:NAD+ oxidoreductase
   H2O + L-Histidinal + NAD+ -> 2 H+ + L-histidine + NADH  (cytosol)
   Genes: (WP_001302028.1 or BD51_RS12375) or (BD51_RS12375 or WP_001302028.1)
   MetaNetX MNXR59227

15. Imidazole Acetaldeyde Dehydrogenase, EC 1.2.1.3
   H2O + imidazole-4-acetaldehyde + NAD+ -> 2 H+ + imidazol-4-ylacetate + NADH  (cytosol)
   Genes: WP_000048659.1 or WP_000115947.1 or WP_001075666.1 or WP_000153502.1 or WP_001301920.1
   Rhea 31062; KEGG R04065; MetaNetX MNXR95745

16. iad[c] amidohydrolase, EC 3.5.1.4
   H2O + Indole-3-acetamide -> indole-3-acetate + Ammonium  (cytosol)
   Genes: BD51_RS23300
   MetaNetX MNXR81679

17. N-Formyl-L-aspartate amidohydrolase
   H2O + N-Formyl-L-aspartate <-> L-aspartate + Formate  (cytosol)
   Genes: BD51_RS14135

Genes: 1005466.3.2743_1.peg, BD51_RS01240, WP_001301840.1, BD51_RS29665, WP_001005582.1, BD51_RS01475, 1005466.3.2744_15.peg, WP_001302028.1, BD51_RS12375, 1005466.3.2746_11_8.peg, 1005466.3.2745_9.peg, 1005466.3.2747_7.peg, WP_000048659.1, WP_000115947.1, WP_001075666.1, WP_000153502.1, WP_001301920.1, BD51_RS23300, BD51_RS14135, 1005466.3.2750_5_4.peg, 1005466.3.2748_6.peg